reconA (resendislab/Modeling_Heterogeneity_Cancer_Metabolism_MICOM): Urea cycle
Organism: Homo sapiens
6 reactions and 6 genes.

1. arginase, EC 3.5.3.1
   H2O + L-argininium(1+) -> ornithine + Urea  (cytoplasm)
   Genes: ARG1 or ARG2
   Evidence: PMID 1008818

2. Ornithine Decarboxylase, EC 4.1.1.17
   H+ + ornithine -> CO2 + 1,4-butanediammonium  (cytoplasm)
   Genes: ODC1
   Evidence: PMID 2317811
   Note: JLR- added proton to balance

3. ornithine transaminase reversible (m), EC 2.6.1.13
   2-oxoglutarate(2-) + ornithine <-> L-glutamate(1-) + L-glutamic 5-semialdehyde  (mitochondrion)
   Genes: OAT
   Evidence: PMID 9514741
   Note: kh 1/7/03 SAB m

4. L-Glutamate 5-semialdehyde:NAD+ oxidoreductase Arginine and proline metabolism EC:1.5.1.12
   H2O + NAD(1-) + L-glutamic 5-semialdehyde <-> 2 H+ + NADH(2-) + L-glutamate(1-)  (mitochondrion)
   Genes: ALDH4A1
   Evidence: PMID 1286669, 2211729

5. Carbon-dioxide:ammonia ligase (ADP-forming,carbamate-phosphorylating) Urea cycle and metabolism of amino groups / Nitrogen metabolism EC:6.3.4.16
   H2O + CO2 + 2 ATP(4-) + ammonium -> 3 H+ + 2 ADP(3-) + phosphate + carbamoyl phosphate(2-)  (mitochondrion)
   Evidence: PMID 15897806, 175068, 2893372, 3886433, 4347313, 7248316

6. ornithine carbamoyltransferase, irreversible, EC 2.1.3.3
   ornithine + carbamoyl phosphate(2-) -> H+ + phosphate + L-citrulline  (mitochondrion)
   Genes: OTC
   Evidence: PMID 12538786, 6372096